1124 (emmaatlls/git_repository_emma): Inorganic Ion Transport and Metabolism
Organism: an organism or community that the file does not name
40 reactions and 25 genes.
The model file names no subsystems; reactions are grouped by the subsystem or pathway that their identifiers have in BiGG, VMH, KEGG or MetaCyc, so a group may be only a fragment of its pathway.

reaction | equation | compartment | EC | gene rule | PMID
Arsenate reductase | Arsenate + 2 Reduced glutathione + 2 H+ -> Arsenite + Oxidized glutathione + H2O | cytosol | 1.20.4.1 | NDLJNA_03572 | -
Cadmium (+2) transport in via permease (no H+) | Cadmium [periplasm] -> Cadmium [cytosol] | several | - | - | -
Chloride transport out via proton antiport (2:1) (periplasm) | 2 Chloride [cytosol] + H+ [periplasm] -> 2 Chloride [periplasm] + H+ [cytosol] | several | - | NDLJNA_03891 | -
FMNH2-dependent monooxygenase (methanesulfonate) | Reduced FMN + Methanesulfonate + O2 -> Formaldehyde + FMN C17H19N4O9P + H2O + H+ + Sulfite | cytosol | 1.14.14.34, 1.14.14.5 | - | -
Iron (II) transport via ABC system (periplasm) | ATP [cytosol] + Fe2+ [periplasm] + H2O [cytosol] -> ADP [cytosol] + Fe2+ [cytosol] + H+ [cytosol] + Phosphate [cytosol] | several | - | NDLJNA_01347 | -
Ferroxidase | 4 Fe2+ + 4 H+ + O2 -> 4 Iron (Fe3+) + 2 H2O | cytosol | 1.16.3.1 | NDLJNA_00890 | -
Iron transport from ferric-dicitrate via ABC system (periplasm) | ATP [cytosol] + Fe(III)dicitrate [periplasm] + H2O [cytosol] -> ADP [cytosol] + 2 Citrate [cytosol] + Iron (Fe3+) [cytosol] + H+ [cytosol] + Phosphate [cytosol] | several | - | NDLJNA_03194 | -
Fe(III) hydroxamate Fe-loading reaction (spontaneaous) | Iron (Fe3+) + Fe(III)hydoxamate, unloaded -> Fe(III)hydroxamate | extracellular space | - | none (spontaneous) | -
Fe-enterobactin transport via ABC system (periplasm) | ATP [cytosol] + Fe-enterobactin [periplasm] + H2O [cytosol] -> ADP [cytosol] + Fe-enterobactin [cytosol] + H+ [cytosol] + Phosphate [cytosol] | several | 3.6.3.34 | NDLJNA_03194 | -
Fe-enterobactin reduction (Fe(III)-unloading) | 2 Fe-enterobactin + Reduced riboflavin -> 2 Enterochelin + 2 Fe2+ + 2 H+ + Riboflavin C17H20N4O6 | cytosol | - | - | -
Enterochelin transport (secretion periplasm) | Enterochelin [periplasm] + H+ [periplasm] -> Enterochelin [extracellular space] + H+ [cytosol] | several | - | NDLJNA_02040 | -
Ferroxidase | 4 Fe2+ + 4 H+ + O2 -> 4 Iron (Fe3+) + 2 H2O | periplasm | 1.16.3.1 | NDLJNA_03115 | -
Iron (III) transport via ABC system (periplasm to cytoplasm) | ATP [cytosol] + Iron (Fe3+) [periplasm] + H2O [cytosol] -> ADP [cytosol] + Iron (Fe3+) [cytosol] + H+ [cytosol] + Phosphate [cytosol] | several | 3.6.3.30 | NDLJNA_03170 | -
Hydrogen sulfide oxidation | Hydrogen sulfide + 2 O2 -> 2 H+ + Sulfate | cytosol | - | none (spontaneous) | -
Molybdate transport via ABC system (periplasm) | ATP [cytosol] + H2O [cytosol] + Molybdate [periplasm] -> ADP [cytosol] + H+ [cytosol] + Molybdate [cytosol] + Phosphate [cytosol] | several | 3.6.3.29 | NDLJNA_02844 or NDLJNA_03170 | -
Sodium proton antiporter (H:NA is 2) (periplasm) | 2 H+ [periplasm] + Sodium [cytosol] -> 2 H+ [cytosol] + Sodium [periplasm] | several | - | NDLJNA_02407 | -
Sodium transport out via proton antiport (cytoplasm to periplasm) | H+ [periplasm] + Sodium [cytosol] -> H+ [cytosol] + Sodium [periplasm] | several | - | NDLJNA_02647 or NDLJNA_03642 | -
Ammonia reversible transport (periplasm) | Ammonium [periplasm] <-> Ammonium [cytosol] | several | - | NDLJNA_01052 (can also be spontaneous) | -
Nickel (+2) transport in via permease (no H+) | Nickel [periplasm] -> Nickel [cytosol] | several | - | NDLJNA_00513 | -
Nitrate transport in via nitrite antiport (periplasm) | Nitrite [cytosol] + Nitrate [periplasm] -> Nitrite [periplasm] + Nitrate [cytosol] | several | - | NDLJNA_03696 | -
O2 transport via diffusion (periplasm) | O2 [periplasm] <-> O2 [cytosol] | several | - | none (spontaneous) | -
Phosphate reversible transport via symport (periplasm) | H+ [periplasm] + Phosphate [periplasm] -> H+ [cytosol] + Phosphate [cytosol] | several | - | NDLJNA_00592 | -
Salmochelin s2 Fe III import | H+ [periplasm] + Salmochelin-S2-Fe-III [extracellular space] -> H+ [cytosol] + Salmochelin-S2-Fe-III [periplasm] | several | - | NDLJNA_00742 or NDLJNA_04076 | -
Salmochelin s2 Fe III transport via ABC system periplasm | ATP [cytosol] + H2O [cytosol] + Salmochelin-S2-Fe-III [periplasm] -> ADP [cytosol] + H+ [cytosol] + Phosphate [cytosol] + Salmochelin-S2-Fe-III [cytosol] | several | - | NDLJNA_03194 | -
Salmochelin s2 Fe III reduction and offloading | Reduced FMN + 2 Salmochelin-S2-Fe-III -> 2 Fe2+ + FMN C17H19N4O9P + 4 H+ + 2 Salmochelin-S2 | cytosol | - | - | -
Salmochelin s2 hydrolase | H2O + Salmochelin-S2 -> Salmochelin-S1 + Salmochelin-SX | cytosol | - | - | -
Salmochelin s1 hydrolase | H2O + Salmochelin-S1 -> 2,3-dihydroxybenzoylserine + Salmochelin-SX + H+ | cytosol | - | - | -
Salmochelin S4 Fe III transport via ABC system periplasm | ATP [cytosol] + H2O [cytosol] + Salmochelin-S4-Fe-III [periplasm] -> ADP [cytosol] + H+ [cytosol] + Phosphate [cytosol] + Salmochelin-S4-Fe-III [cytosol] | several | - | NDLJNA_03194 | -
Salmochelin S4 Fe III reduction Fe III unloading | Reduced FMN + 2 Salmochelin-S4-Fe-III -> 2 Fe2+ + FMN C17H19N4O9P + 4 H+ + 2 Salmochelin-S4 | cytosol | - | - | -
Salmochelin S4 transport secretion periplasm | H+ [periplasm] + Salmochelin-S4 [periplasm] -> H+ [cytosol] + Salmochelin-S4 [extracellular space] | several | - | - | -
Selenate reductase | Menaquinol 8 + Selenate -> H2O + Menaquinone 8 + Selenite | cytosol | - | NDLJNA_03699 | -
Sulfate transport via ABC system (periplasm) | ATP [cytosol] + H2O [cytosol] + Sulfate [periplasm] -> ADP [cytosol] + H+ [cytosol] + Phosphate [cytosol] + Sulfate [cytosol] | several | 3.6.3.25 | NDLJNA_02844 or NDLJNA_03170 | -
Thiosulfate transport via ABC system (periplasm) | ATP [cytosol] + H2O [cytosol] + Thiosulfate [periplasm] -> ADP [cytosol] + H+ [cytosol] + Phosphate [cytosol] + Thiosulfate [cytosol] | several | 3.6.3.25 | NDLJNA_02844 or NDLJNA_03170 | -
Potassium ABC transporter (periplasm) | ATP [cytosol] + H2O [cytosol] + Potassium [periplasm] -> ADP [cytosol] + H+ [cytosol] + Potassium [cytosol] + Phosphate [cytosol] | several | 3.6.3.10, 3.6.3.12 | NDLJNA_01246 or (NDLJNA_01246 and NDLJNA_01250) | -
Potassium transport out via proton antiport (periplasm) | H+ [periplasm] + Potassium [cytosol] -> H+ [cytosol] + Potassium [periplasm] | several | - | NDLJNA_03324 | -
Potassium transport in via proton symport (periplasm) | H+ [periplasm] + Potassium [periplasm] -> H+ [cytosol] + Potassium [cytosol] | several | - | NDLJNA_03576 | -
Zinc (Zn+2) ABC transporter, efflux (periplasm) | ATP [cytosol] + H2O [cytosol] + Zinc [cytosol] -> ADP [cytosol] + H+ [cytosol] + Phosphate [cytosol] + Zinc [periplasm] | several | 3.6.3.5 | NDLJNA_01104 | -
Zinc (Zn+2) transport via ABC system (periplasm) | ATP [cytosol] + H2O [cytosol] + Zinc [periplasm] -> ADP [cytosol] + H+ [cytosol] + Phosphate [cytosol] + Zinc [cytosol] | several | 3.6.3.5 | NDLJNA_03838 | -
Boundary reactions, extracellular space, both ways: Selenite; Selenate.